Nitrogen cycle - Staphylococcus aureus 04-02981 (MRSA)
KEGG pathway suy01310
Organism: Staphylococcus aureus 04-02981 (MRSA) (Prokaryotes > Bacteria > Bacilli > Staphylococcus)
Genes are placed on KEGG's reference pathway by orthology. The organism may not use every step.
Class: Pathway map

[Dissimilatory nitrate reduction, nitrate => ammonia (module M00530, partly present)]
Step 1: Nitrate => Nitrite. Nitrite + Acceptor + H2O <=> Nitrate + Reduced acceptor (R00798, EC 1.7.99.-). Catalysed by nitrate reductase / nitrite oxidoreductase, alpha subunit: narG (SA2981_2334); nitrate reductase / nitrite oxidoreductase, beta subunit: narH (SA2981_2333); nitrate reductase gamma subunit: narI (SA2981_2331). Alternatively: Nitrate + Hydroquinone <=> Nitrite + Quinone + H2O (R09497, EC 1.7.5.1). Catalysed by nitrate reductase / nitrite oxidoreductase, alpha subunit: narG; nitrate reductase / nitrite oxidoreductase, beta subunit: narH; nitrate reductase gamma subunit: narI.
Step 2: Nitrite => Ammonia. Ammonia + 3 NAD+ + 2 H2O <=> Nitrite + 3 NADH + 3 H+ (R00787, EC 1.7.1.4). Catalysed by nitrite reductase [NAD(P)H] small subunit: nasE (SA2981_2336); nitrite reductase [NAD(P)H] large subunit: nasD (SA2981_2337).
